Cardiolipin Biosynthesis CL(18:2(9Z,12Z)/18:2(9Z,12Z)/20:5(5Z,8Z,11Z,14Z,17Z)/18:2(9Z,12Z)) (SMP0657647)

Organism: Rattus norvegicus
Category: Metabolite Pathway / Metabolic

Description:
Cardiolipin (CL) is an important component of the inner mitochondrial membrane where it constitutes about 20% of the total lipid composition. It is essential for the optimal function of numerous enzymes that are involved in mitochondrial energy metabolism (Wikipedia). Cardiolipin biosynthesis occurs mainly in the mitochondria, but there also exists an alternative synthesis route for CDP-diacylglycerol that takes place in the endoplasmic reticulum. This second route may supplement this pathway. All membrane-localized enzymes are coloured dark green in the image. First, dihydroxyacetone phosphate (or glycerone phosphate) from glycolysis is used by the cytosolic enzyme glycerol-3-phosphate dehydrogenase [NAD(+)] to synthesize sn-glycerol 3-phosphate. Second, the mitochondrial outer membrane enzyme glycerol-3-phosphate acyltransferase esterifies an acyl-group to the sn-1 position of sn-glycerol 3-phosphate to form 1-acyl-sn-glycerol 3-phosphate (lysophosphatidic acid or LPA). Third, the enzyme 1-acyl-sn-glycerol-3-phosphate acyltransferase converts LPA into phosphatidic acid (PA or 1,2-diacyl-sn-glycerol 3-phosphate) by esterifying an acyl-group to the sn-2 position of the glycerol backbone. PA is then transferred to the inner mitochondrial membrane to continue cardiolipin synthesis. Fourth, magnesium-dependent phosphatidate cytidylyltransferase catalyzes the conversion of PA into CDP-diacylglycerol. Fifth, CDP-diacylglycerol--glycerol-3-phosphate 3-phosphatidyltransferase synthesizes phosphatidylglycerophosphate (PGP). Sixth, phosphatidylglycerophosphatase and protein-tyrosine phosphatase dephosphorylates PGP to form phosphatidylglycerol (PG). Last, cardiolipin synthase catalyzes the synthesis of cardiolipin by transferring a phosphatidyl group from a second CDP-diacylglycerol to PG. It requires a divalent metal cation cofactor.

References:
PMID 15057822, PMID 22673903, PMID 15489334, PMID 15632090